(R)- and (S)-3-hydroxybutanoate biosynthesis (engineered) in an organism or community that the file does not name
Subsystem of SGB_021 (petemeng/metagenomics-best-practices), a genome-scale metabolic model of an organism or community that the file does not name. It holds 9 reactions and 2 genes.

1. (3R)-3-Hydroxyacyl-CoA:NADP+ oxidoreductase (rxn06038_c0), EC 1.1.1.36
   NADP + (R)-3-Hydroxyacyl-CoA <=> H+ + NADPH + 3-Oxoacyl-CoA  (cytosol)
   Genes: SGB_021__k141_29932_2

2. 3_Hydroxybutyryl_CoA_reductase (rxn11381_c0), EC 1.1.1.36
   NAD + M_3_Hydroxybutyryl_CoA <=> 2 H+ + NADH + Acetoacetyl-CoA  (cytosol)
   Genes: SGB_021__k141_29932_2 or SGB_021__k141_41678_8

3. (R)-3-Hydroxybutanoyl-CoA:NADP+ oxidoreductase (rxn01453_c0), EC 1.1.1.36
   H+ + NADPH + Acetoacetyl-CoA => NADP + (R)-3-Hydroxybutanoyl-CoA  (cytosol)
   Genes: SGB_021__k141_29932_2 or SGB_021__k141_41678_8

4. (S)-3-Hydroxybutanoyl-CoA:NADP+ oxidoreductase (rxn03861_c0), EC 1.1.1.36
   2 H+ + NADPH + Acetoacetyl-CoA => NADP + 3-Hydroxybutanoyl-CoA  (cytosol)
   Genes: SGB_021__k141_29932_2 or SGB_021__k141_41678_8

5. (3R)-3-Hydroxyacyl-CoA:NADP+ oxidoreductase (rxn12767_c0), EC 1.1.1.36
   H+ + NADPH + 3-Oxodecanoyl-CoA <=> NADP + (R)-Hydroxydecanoyl-CoA  (cytosol)
   Genes: SGB_021__k141_29932_2 or SGB_021__k141_41678_8

6. (R)-Hydroxyacyl-CoA:NADP oxidoreductase (rxn12768_c0), EC 1.1.1.36
   H+ + NADPH + 3-Oxododecanoyl-CoA <=> NADP + (R)-3-Hydroxydodecanoyl-CoA  (cytosol)
   Genes: SGB_021__k141_29932_2 or SGB_021__k141_41678_8

7. (3R)-3-Hydroxyacyl-CoA:NADP+ oxidoreductase (rxn12769_c0), EC 1.1.1.36
   H+ + NADPH + 3-Oxotetradecanoyl-CoA <=> NADP + (R)-3-hydroxytetradecanoyl-coa  (cytosol)
   Genes: SGB_021__k141_29932_2 or SGB_021__k141_41678_8

8. (3R)-3-Hydroxyacyl-CoA:NADP+ oxidoreductase (rxn12770_c0), EC 1.1.1.36
   H+ + NADPH + 3-Oxohexanoyl-CoA <=> NADP + (R)-Hydroxyhexanoyl-CoA  (cytosol)
   Genes: SGB_021__k141_29932_2 or SGB_021__k141_41678_8

9. (3R)-3-Hydroxyacyl-CoA:NADP+ oxidoreductase (rxn12771_c0), EC 1.1.1.36
   H+ + NADPH + 3-Oxooctanoyl-CoA <=> NADP + (R)-Hydroxyoctanoyl-CoA  (cytosol)
   Genes: SGB_021__k141_29932_2 or SGB_021__k141_41678_8

Genes: SGB_021__k141_29932_2, SGB_021__k141_41678_8